Pathway: Ubiquinone and other terpenoid-quinone biosynthesis - Synechococcus sp. SynAce01
KEGG pathway syny00130
Organism: Synechococcus sp. SynAce01 (Prokaryotes > Bacteria > Cyanobacteriota > Synechococcus)
Projected from a reference pathway through KEGG orthologs, so not all of it need apply to this organism.
Class: Metabolism > Metabolism of cofactors and vitamins

## Phylloquinone biosynthesis, chorismate (+ phytyl-PP) => phylloquinol (module M00932, partly present)
1) Chorismate <=> Isochorismate (R01717, EC 5.4.4.2). Catalysed by menaquinone-specific isochorismate synthase: BM449_06450.
2) Isochorismate => 2-Succinyl-5-enolpyruvyl-6-hydroxy-3-cyclohexene-1-carboxylate. Isochorismate + 2-Oxoglutarate <=> 2-Succinyl-5-enolpyruvyl-6-hydroxy-3-cyclohexene-1-carboxylate + CO2 (R08165, EC 2.2.1.9). Catalysed by 2-succinyl-5-enolpyruvyl-6-hydroxy-3-cyclohexene-1-carboxylate synthase: BM449_12965.
3) 2-Succinyl-5-enolpyruvyl-6-hydroxy-3-cyclohexene-1-carboxylate => (1R,6R)-6-Hydroxy-2-succinylcyclohexa-2,4-diene-1-carboxylate. Reaction R08166. No gene is listed for this step.
4) (1R,6R)-6-Hydroxy-2-succinylcyclohexa-2,4-diene-1-carboxylate => 2-Succinylbenzoate. 2-Succinylbenzoate + H2O <=> (1R,6R)-6-Hydroxy-2-succinylcyclohexa-2,4-diene-1-carboxylate (R04031, EC 4.2.1.113). Catalysed by o-succinylbenzoate synthase: BM449_06460.
5) 2-Succinylbenzoate => 2-Succinylbenzoyl-CoA. Reaction R04030. No gene is listed for this step.
6) 2-Succinylbenzoyl-CoA <=> 1,4-Dihydroxy-2-naphthoyl-CoA. 2-Succinylbenzoyl-CoA <=> 1,4-Dihydroxy-2-naphthoyl-CoA + H2O (R07263, EC 4.1.3.36). Catalysed by naphthoate synthase: BM449_12960.
7) 1,4-Dihydroxy-2-naphthoyl-CoA => 1,4-Dihydroxy-2-naphthoate. 1,4-Dihydroxy-2-naphthoyl-CoA + H2O <=> 1,4-Dihydroxy-2-naphthoate + CoA (R07262, EC 3.1.2.28). Catalysed by 1,4-dihydroxy-2-naphthoyl-CoA hydrolase: BM449_04635.
8) 1,4-Dihydroxy-2-naphthoate => 2-Carboxy-1,4-naphthoquinone. Reaction R12254. No gene is listed for this step.
9) 2-Carboxy-1,4-naphthoquinone + Phytyl diphosphate => 2-Phytyl-1,4-naphthoquinone. Phytyl diphosphate + 2-Carboxy-1,4-naphthoquinone <=> 2-Phytyl-1,4-naphthoquinone + Diphosphate + CO2 (R12255, EC 2.5.1.130). Catalysed by 2-carboxy-1,4-naphthoquinone phytyltransferase: BM449_06455.
10) 2-Phytyl-1,4-naphthoquinone => Demethylphylloquinol. 2-Phytyl-1,4-naphthoquinone + NADPH + H+ <=> Demethylphylloquinol + NADP+ (R11061, EC 1.6.5.12). Catalysed by demethylphylloquinone reductase: BM449_09305.
11) Demethylphylloquinol => Phylloquinol. Demethylphylloquinol + S-Adenosyl-L-methionine <=> Phylloquinol + S-Adenosyl-L-homocysteine (R04994, EC 2.1.1.329). Catalysed by demethylphylloquinol methyltransferase: BM449_03640.

## Further reactions
* 2-Methyl-6-phytylquinol => 2,3-Dimethyl-5-phytylquinol. 2-Methyl-6-phytylquinol + S-Adenosyl-L-methionine <=> 2,3-Dimethyl-5-phytylquinol + S-Adenosyl-L-homocysteine (R07501, EC 2.1.1.295). Catalysed by MPBQ/MSBQ methyltransferase: BM449_08390.
* 6-Geranylgeranyl-2-methylbenzene-1,4-diol => 6-Geranylgeranyl-2,3-dimethylbenzene-1,4-diol. S-Adenosyl-L-methionine + 6-Geranylgeranyl-2-methylbenzene-1,4-diol <=> S-Adenosyl-L-homocysteine + 6-Geranylgeranyl-2,3-dimethylbenzene-1,4-diol (R10710, EC 2.1.1.295). Catalysed by MPBQ/MSBQ methyltransferase: BM449_08390.
* 4-Hydroxybenzoate + all-trans-Polyprenyl diphosphate => 4-Hydroxy-3-polyprenylbenzoate. all-trans-Polyprenyl diphosphate + 4-Hydroxybenzoate <=> 4-Hydroxy-3-polyprenylbenzoate + Diphosphate (R05000, EC 2.5.1.39). Catalysed by 4-hydroxybenzoate polyprenyltransferase: ubiA (BM449_03090).
* Chorismate <=> 4-Hydroxybenzoate. 4-Hydroxybenzoate + Pyruvate <=> Chorismate (R01302, EC 4.1.3.40). Catalysed by chorismate lyase: BM449_04805.
* 4-Hydroxy-3-polyprenylbenzoate => 2-Polyprenylphenol. 2-Polyprenylphenol + CO2 <=> 4-Hydroxy-3-polyprenylbenzoate (R04985, EC 4.1.1.98). Catalysed by 4-hydroxy-3-polyprenylbenzoate decarboxylase: BM449_13460; flavin prenyltransferase: BM449_01885.
* 2-Methyl-6-solanyl-1,4-benzoquinol => Plastoquinol-9. S-Adenosyl-L-methionine + 2-Methyl-6-solanyl-1,4-benzoquinol <=> S-Adenosyl-L-homocysteine + Plastoquinol-9 (R10709, EC 2.1.1.295). Catalysed by MPBQ/MSBQ methyltransferase: BM449_08390.
